One subsystem of Published model iNJ661m, a genome-scale metabolic model of Mycobacterium tuberculosis H37Rv: 1 reaction and 3 genes.
The model file names no subsystems; reactions are grouped by the subsystem or pathway that their identifiers have in BiGG, VMH, KEGG or MetaCyc, so a group may be only a fragment of its pathway.

reaction | equation | compartment | EC | gene rule | PMID
phosphoribosylaminoimidazole carboxylase | 5-amino-1-5-phospho-D-ribosyl-imidazole + CO2 <=> 5-amino-1-5-phospho-D-ribosyl-imidazole-4-carboxylate + H | cytoplasm | 4.1.1.21 | (pmmA [Rv3257c] and purK [Rv3276c]) or (purE [Rv3275c] and purK [Rv3276c]) | -

Genes: pmmA, purK, purE

Subsystem: IMP Biosynthesis